One subsystem of Path2Models BMID000000140861, a genome-scale metabolic model of Synechocystis sp. PCC 6803 substr. GT-I: 1 reaction and 4 genes.
The model assigns no subsystems; reactions are grouped by the KEGG pathway of their KEGG reaction, so a group may be only a fragment of its pathway. Arrows are two-way because the pipeline did not curate directions.

1. Acetyl-CoA:carbon-dioxide ligase (ADP-forming), EC 6.4.1.2
   H(+) + malonyl-CoA(5-) + ADP + phosphate ⇌ acetyl-CoA(4-) + ATP + bicarbonate  (intracellular)
   Genes: SYNGTI_2127 or SYNGTI_2287 or SYNGTI_2334 or SYNGTI_3047

Genes: SYNGTI_2127, SYNGTI_2287, SYNGTI_2334, SYNGTI_3047

Subsystem: Aflatoxin biosynthesis